Histidine metabolism in Streptococcus sobrinus
Subsystem of 1310.8 (emmamglass/PATHGENN), a genome-scale metabolic model of Streptococcus sobrinus. It holds 11 reactions and 13 genes.
The model file names no subsystems; reactions are grouped by the subsystem or pathway that their identifiers have in BiGG, VMH, KEGG or MetaCyc, so a group may be only a fragment of its pathway.
The model names genes by KEGG entries, such as sld:T261_0279. These are probably homologs, not this organism's own genes.

1. Imidazole acetaldehyde:NAD+ oxidoreductase (rxn32516_c), EC 1.2.1.3
   Imidazole acetaldehyde + H2O + NAD <=> 4-Imidazoleacetate + NADH + 2 H+  (cytosol)
   Genes: sld:T261_0279

2. Phosphoribosyladenosine Triphosphate:Pyrophosphate Phosphoribosyltransferase (rxn19213_c), EC 2.4.2.17
   ATP + PRPP => Phosphoribosyl-ATP + PPi + H+  (cytosol)
   Genes: ssob:DK181_04430 or ssob:DK181_04435

3. Phosphoribosyl-Atp Pyrophosphatase (rxn19898_c), EC 3.6.1.31
   H2O + Phosphoribosyl-ATP => PPi + 2 H+ + Phosphoribosyl-AMP  (cytosol)
   Genes: ssob:DK181_04480

4. 1-(5-phospho-D-ribosyl)-AMP 1,6-hydrolase (rxn30697_c), EC 3.5.4.19
   Phosphoribosyl-AMP + H2O <=> phosphoribosylformiminoaicar-phosphate  (cytosol)
   Genes: ssob:DK181_04475

5. 1-(5-Phosphoribosyl)-5-[(5-Phosphoribosylamino)Methylideneamino]Imidazole-4-Carboxamide Ketol-Isomerase (rxn20608_c), EC 5.3.1.16
   phosphoribosylformiminoaicar-phosphate <=> phosphoribulosylformimino-AICAR-phosphate  (cytosol)
   Genes: ssob:DK181_04465

6. GLUTAMIDOTRANS-RXN (rxn19830_c), EC 2.4.2.-, 4.1.3.-, 4.3.2.10
   phosphoribulosylformimino-AICAR-phosphate + L-Glutamine => D-erythro-imidazol-glycerol-phosphate + L-Glutamate + H+ + AICAR  (cytosol)
   Genes: ssob:DK181_04460 or rsy:RSUY_05230 or ssob:DK181_04470

7. 5-Amino-2-oxopentanoate:2-oxoglutarate aminotransferase (rxn38148_c), EC 2.6.1.9
   L-Glutamate + imidazole acetol-phosphate <=> 2-Oxoglutarate + L-histidinol-phosphate  (cytosol)
   Genes: ssob:DK181_04425

8. HISTIDPHOS-RXN (rxn30698_c), EC 3.1.3.15
   L-histidinol-phosphate + H2O => L-Histidinol + Phosphate  (cytosol)
   Genes: ssob:DK181_03405

9. Histidinol dehydrogenase (rxn19896_c), EC 1.1.1.23
   NAD + L-Histidinol <=> NADH + H+ + L-Histidinal  (cytosol)
   Genes: ssob:DK181_04440

10. Histidinal dehydrogenase (rxn19892_c), EC 1.1.1.23
   L-Histidinal + H2O + NAD <=> L-Histidine + NADH + 2 H+  (cytosol)
   Genes: ssob:DK181_04440

11. D-erythro-1-(Imidazol-4-yl)glycerol 3-phosphate hydro-lyase (rxn30708_c), EC 4.2.1.19
   D-erythro-imidazol-glycerol-phosphate => imidazole acetol-phosphate + H2O  (cytosol)
   Genes: ssob:DK181_04455

Genes: ssob:DK181_04460, rsy:RSUY_05230, ssob:DK181_04470, sld:T261_0279, ssob:DK181_03405, ssob:DK181_04465, ssob:DK181_04475, ssob:DK181_04455, ssob:DK181_04430, ssob:DK181_04435, ssob:DK181_04480, ssob:DK181_04425, ssob:DK181_04440